Lysine biosynthesis in Bacteroides fragilis 2 (metagenomic species pangenome msp_0033)
Subsystem of Gut microbiome atlas model msp_0033, a genome-scale metabolic model of Bacteroides fragilis 2 (metagenomic species pangenome msp_0033). It holds 15 reactions.
The model file names no subsystems; reactions are grouped by the subsystem or pathway that their identifiers have in BiGG, VMH, KEGG or MetaCyc, so a group may be only a fragment of its pathway.

- 2-Oxoglutarate + L-2-Aminoadipate ⇌ L-Glutamate + 2-Oxoadipate in the cytosol. L-2-Aminoadipate:2-oxoglutarate aminotransferase (EC 2.6.1.39), no gene assigned.
- 2-Oxoglutarate + N-acetyl-LL-2,6-diaminopimelate ⇌ L-Glutamate + L-2-Acetamido-6-oxopimelate in the cytosol. Acetyl-L,L-diaminopimelate aminotransferase (EC 2.6.1.-), no gene assigned.
- 2-Oxoglutarate + N-Succinyl-L-2,6-diaminopimelate ⇌ L-Glutamate + N-Succinyl-L-2-amino-6-oxopimelate in the cytosol. N-Succinyl-L-2,6-diaminoheptanedioate:2-ocoglytarate (EC 2.6.1.17), no gene assigned.
- H2O + Acetyl-CoA + tetrahydrodipicolinate ⇌ CoA + L-2-Acetamido-6-oxopimelate in the cytosol. Acetyl-CoA:L-2,3,4,5-tetrahydrodipicolinate N2-acetyltransferase (EC 2.3.1.89), no gene assigned.
- H2O + N-acetyl-LL-2,6-diaminopimelate → Acetate + LL-2,6-Diaminopimelate in the cytosol. N6-Acetyl-LL-2,6-diaminoheptanedioate amidohydrolase (EC 3.5.1.47), no gene assigned.
- H2O + N-Succinyl-L-2,6-diaminopimelate ⇌ Succinate + LL-2,6-Diaminopimelate in the cytosol. N-Succinyl-LL-2,6-diaminoheptanedioate amidohydrolase (EC 3.5.1.18), no gene assigned.
- LL-2,6-Diaminopimelate ⇌ meso-2,6-Diaminopimelate in the cytosol. LL-2,6-Diaminoheptanedioate 2-epimerase (EC 5.1.1.7), no gene assigned.
- H+ + meso-2,6-Diaminopimelate → CO2 + L-Lysine in the cytosol. meso-2,6-Diaminoheptanedioate carboxy-lyase (EC 4.1.1.20), no gene assigned.
- NADH + 2-Oxoglutarate + L-Lysine + H+ → H2O + NAD + Saccharopine in the cytosol. N6-(L-1,3-Dicarboxypropyl)-L-lysine:NAD+ oxidoreductase (EC 1.5.1.7), no gene assigned.
- H2O + NADP + meso-2,6-Diaminopimelate ⇌ NADPH + NH3 + H+ + L-2-Amino-6-oxopimelate in the cytosol. meso-2,6-diaminoheptanedioate:NADP+ oxidoreductase (deaminating) (EC 1.4.1.16), no gene assigned.
- ATP + meso-2,6-Diaminopimelate + UDP-N-acetylmuramoyl-L-alanyl-D-glutamate → ADP + Phosphate + H+ + UDP-N-acetylmuramoyl-L-alanyl-D-gamma-glutamyl-meso-2-6-diaminopimelate in the cytosol. UDP-N-acetylmuramoyl-L-alanyl-D-glutamate:meso-2,6- (EC 6.3.2.13), no gene assigned.
- ATP + Ala-Ala + UDP-N-acetylmuramoyl-L-alanyl-D-gamma-glutamyl-meso-2-6-diaminopimelate → ADP + Phosphate + H+ + UDP-N-acetylmuramoyl-L-alanyl-D-glutamyl-6-carboxy-L-lysyl-D-alanyl- D-alanine in the cytosol. UDP-N-acetylmuramoyl-L-alanyl-D-glutamyl-meso-2,6- (EC 6.3.2.10, 6.3.2.15), no gene assigned.
- 2-Oxoglutarate + LL-2,6-Diaminopimelate → H2O + L-Glutamate + H+ + tetrahydrodipicolinate in the cytosol. LL-2,6-diaminoheptanedioate:2-oxoglutarate aminotransferase (EC 2.6.1.83), no gene assigned.
- NAD + tetrahydrodipicolinate ⇌ NADH + H+ + Dihydrodipicolinate in the cytosol. 2,3,4,5-Tetrahydrodipicolinate:NAD+ oxidoreductase (EC 1.3.1.26), no gene assigned.
- NADP + tetrahydrodipicolinate ⇌ NADPH + H+ + Dihydrodipicolinate in the cytosol. 2,3,4,5-Tetrahydrodipicolinate:NADP+ oxidoreductase (EC 1.3.1.26), no gene assigned.